One subsystem of 1196162.3 (emmamglass/PATHGENN), a genome-scale metabolic model of Listeria monocytogenes serotype 4b str. 10-0809: 14 reactions and 13 genes.
The model file names no subsystems; reactions are grouped by the subsystem or pathway that their identifiers have in BiGG, VMH, KEGG or MetaCyc, so a group may be only a fragment of its pathway.
The model names genes by KEGG entries, such as lmf:LMOf2365_2737. These are probably homologs, not this organism's own genes.

1. Aminodeoxychorismate Synthase, EC 2.6.1.85
   L-Glutamine + Chorismate <=> ADC + L-Glutamate  (cytosol)
   Genes: lmf:LMOf2365_2737 or hco:LOKO_02855

2. 7,8-dihydrofolate synthetase, EC 6.3.2.12, 6.3.2.17
   L-Glutamate + Dihydropteroate + ATP => Dihydrofolate + ADP + Phosphate + H+  (cytosol)
   Genes: lmf:LMOf2365_1572

3. Aminodeoxychorismate Lyase, EC 4.1.3.38
   ADC => ABEE + Pyruvate + H+  (cytosol)
   Genes: lmf:LMOf2365_2737

4. (2-amino-4-hydroxy-7,8-dihydropteridin-6-yl)methyl-diphosphate:4-aminobenzoate 2-amino-4-hydroxydihydropteridine-6-methenyltransferase, EC 2.5.1.15
   2-Amino-4-hydroxy-6-hydroxymethyl-7-8-dihydropteridinediphosphate + ABEE => PPi + Dihydropteroate  (cytosol)
   Genes: lmf:LMOf2365_0236 or lmoj:LM220_22815

5. 2-Amino-4-hydroxy-6-hydroxymethyl-7,8-dihydropteridine:4-, EC 2.5.1.15
   ABEE + 6-hydroxymethyl dihydropterin <=> H2O + Dihydropteroate  (cytosol)
   Genes: lmf:LMOf2365_0236 or lmoj:LM220_22815

6. Gtp 8,9-Hydrolase, EC 3.5.4.16
   H2O + GTP => Formamidopyrimidine nucleoside triphosphate + H+  (cytosol)
   Genes: lmf:LMOf2365_1962 or fmo:C4N19_01830

7. Formamidopyrimidine Nucleoside Triphosphate Amidohydrolase, EC 3.5.4.16
   H2O + Formamidopyrimidine nucleoside triphosphate <=> 2,5-Diaminopyrimidine nucleoside triphosphate + Formate + H+  (cytosol)
   Genes: lmf:LMOf2365_1962 or fmo:C4N19_01830

8. 2,5-Diaminopyrimidine Nucleoside Triphosphate Mutase, EC 3.5.4.16
   2,5-Diaminopyrimidine nucleoside triphosphate <=> 2,5-Diamino-6-(5'-triphosphoryl-3',4'-trihydroxy-2'-oxopentyl)- amino-4-oxopyrimidine  (cytosol)
   Genes: lmf:LMOf2365_1962 or fmo:C4N19_01830

9. 2-Amino-4-Hydroxy-6-(Erythro-1,2,3-Trihydroxypropyl) Dihydropteridine Triphosphate Hydrolase, EC 3.5.4.16
   2,5-Diamino-6-(5'-triphosphoryl-3',4'-trihydroxy-2'-oxopentyl)- amino-4-oxopyrimidine => H2O + 7,8-Dihydroneopterin 3'-triphosphate  (cytosol)
   Genes: lmf:LMOf2365_1962 or fmo:C4N19_01830

10. Dihydroneopterin triphosphate pyrophosphatase, EC 3.6.1.-, 3.6.1.67
   7,8-Dihydroneopterin 3'-triphosphate + H2O => Dihydroneopterin phosphate + PPi + H+  (cytosol)
   Genes: lmf:LMOf2365_2679 or nit:NAL212_2038

11. 2-Amino-4-Hydroxy-6-(Erythro-1,2,3-Trihydroxypropyl) Dihydropteridine Triphosphate Phosphohydrolase (Alkaline Optimum), EC 3.1.3.1
   3 H2O + 7,8-Dihydroneopterin 3'-triphosphate => 3 Phosphate + 2 H+ + Dihydroneopterin  (cytosol)
   Genes: llm:llmg_1854

12. Dihydroneopterin Aldolase, EC 4.1.2.25
   Dihydroneopterin <=> Glycolaldehyde + 6-hydroxymethyl dihydropterin  (cytosol)
   Genes: lmf:LMOf2365_0237

13. 2-amino-4-hydroxy-6-hydroxymethyldihydropteridine diphosphokinase, EC 2.7.6.3
   ATP + 6-hydroxymethyl dihydropterin <=> AMP + 2 H+ + 2-Amino-4-hydroxy-6-hydroxymethyl-7-8-dihydropteridinediphosphate  (cytosol)
   Genes: lmf:LMOf2365_0238

14. Molybdenum Cofactor Biosynthesis Protein 1, EC 4.1.99.18
   H2O + GTP => 8-amino-2,12,12-trihydroxy-4,4a,5a,6,9,10,11,11a,12,12a-decahydro-[1,3,2]dioxaphosphinino[4',5':5,6]pyrano[3,2-g]pteridine 2-oxide + PPi + H+  (cytosol)
   Genes: lmf:LMOf2365_1068

Genes: lmf:LMOf2365_1572, lmf:LMOf2365_0237, lmf:LMOf2365_2679, nit:NAL212_2038, llm:llmg_1854, lmf:LMOf2365_2737, hco:LOKO_02855, lmf:LMOf2365_0236, lmoj:LM220_22815, lmf:LMOf2365_1962, fmo:C4N19_01830, lmf:LMOf2365_0238, lmf:LMOf2365_1068

Subsystem: Folate biosynthesis